MetaCyc:L-arginine degradation VI (arginase 2 pathway) in an organism or community that the file does not name
Subsystem of Model Exported from COBRA Toolbox (emilpaulitz/PCM), a genome-scale metabolic model of an organism or community that the file does not name. It holds 3 reactions and 2 genes.

reaction | equation | compartment | EC | gene rule | PMID
R03314: (spontaneous) | L-glutamic <-> H2O, water + H+, proton + (S)-1-pyrroline-5-carboxylate | chloroplast | - | - | -
R00551: L-arginine amidinohydrolase | H2O, water + L-Arginine <-> L-Ornithine + Urea | chloroplast | 3.5.3.1 | lcl_OU466862.2_prot_CAH2070642.1_1484 | -
R00667: L-ornithine:2-oxo-acid aminotransferase | alpha-Ketoglutarate, 2-Oxoglutarate + L-Ornithine + H+, proton <-> Glutamate + L-glutamic | chloroplast | 2.6.1.13 | lcl_OU466861.1_prot_CAH2062943.1_6 | -